One subsystem of AGORA2 Escherichia coli 90 2281, a genome-scale metabolic model of Escherichia coli 90 2281, version 2.01: 9 reactions and 15 genes.

reaction | equation | compartment | EC | gene rule | PMID
3, 4-Dihydroxyphenylethyleneglycol:NAD+ Oxidoreductase | 3,4-Dihydroxymandelaldehyde + proton + Nicotinamide adenine dinucleotide - reduced ⇌ 3,4-Dihydroxyphenylethyleneglycol + Nicotinamide adenine dinucleotide | cytosol | 1.1.1.1 | BC09_RS00015 or BC09_RS21790 or BC09_RS03505 or BC09_RS13925 or BC09_RS14790 | -
Gentisate:oxygen 1,2-oxidoreductase (decyclizing) | 2,5-dihydroxybenzoate + O2 ⇌ proton + Maleylpyruvate | cytosol | - | BC09_RS10505 or WP_000131688.1 | -
3-Maleylpyruvate cis-trans-isomerase | Maleylpyruvate ⇌ 3-Fumarylpyruvate | cytosol | - | WP_000861334.1 | -
Arogenate dehydrogenase (NAD+) | L-Arogenate + Nicotinamide adenine dinucleotide ⇌ Carbon dioxide + Nicotinamide adenine dinucleotide - reduced + L-tyrosine | cytosol | 1.3.1.43 | 1005402.3.3443_10_23.peg | -
2-iminoacetate synthase | S-Adenosyl-L-methionine + Nicotinamide adenine dinucleotide phosphate - reduced + L-tyrosine ⇌ 5-Deoxyadenosine + proton + Iminoglycine + L-methionine + Nicotinamide adenine dinucleotide phosphate + p-Cresol | cytosol | - | 1005402.3.4950.peg | -
Tyrosine Transaminase | 2-Oxoglutarate + L-tyrosine ⇌ 3-(4-hydroxyphenyl)pyruvate + L-glutamate | cytosol | 2.6.1.1, 2.6.1.5, 2.6.1.57, 2.6.1.9 | 1005402.3.1279_16_21.peg or 1005402.3.1279_16_21.peg or 1005402.3.2824_20.peg or 1005402.3.5021_16.peg | -
4-Hydroxyphenylpyruvate:oxygen oxidoreductase (decarboxylating) | 2 3-(4-hydroxyphenyl)pyruvate + O2 → 2 4-hydroxyphenylacetate + 2 Carbon dioxide | cytosol | - | WP_000815358.1 | -
prephenate dehydrogenase | Nicotinamide adenine dinucleotide + Prephenate → 3-(4-hydroxyphenyl)pyruvate + Carbon dioxide + Nicotinamide adenine dinucleotide - reduced | cytosol | 1.3.1.12 | 1005402.3.3443_10_23.peg | -
PrephenateNADP+ oxidoreductase(decarboxylating) | Nicotinamide adenine dinucleotide phosphate + Prephenate → 3-(4-hydroxyphenyl)pyruvate + Carbon dioxide + Nicotinamide adenine dinucleotide phosphate - reduced | cytosol | 1.3.1.13 | BC09_RS08340 | -

Subsystem: Tyrosine metabolism